Valine, leucine, and isoleucine metabolism in an organism or community that the file does not name
Subsystem of ModelinRefCondition_sqdg160_c (bgoli/cbmpy-dev), a genome-scale metabolic model of an organism or community that the file does not name. It holds 14 reactions.
The model file names no subsystems; reactions are grouped by the subsystem or pathway that their identifiers have in BiGG, VMH, KEGG or MetaCyc, so a group may be only a fragment of its pathway.

reaction | equation | compartment | EC | gene rule | PMID
IPMD: 3-isopropylmalate dehydrogenase reversible | Nicotinamide adenine dinucleotide + 3-Carboxy-2-hydroxy-4-methylpentanoate => H+ + Nicotinamide adenine dinucleotide - reduced + 3-Carboxy-4-methyl-2-oxopentanoate | cytosol | 1.1.1.85 | - | -
OMCDC: 2-Oxo-4-methyl-3-carboxypentanoate decarboxylation | H+ + 3-Carboxy-4-methyl-2-oxopentanoate => CO2 + 4-Methyl-2-oxopentanoate | cytosol | 1.1.1.85 | - | -
LEUTAi: leucine transaminase (irreversible) | L-Glutamate + 4-Methyl-2-oxopentanoate => 2-Oxoglutarate + L-Leucine | cytosol | 2.6.1.42, 2.6.1.6, 2.6.1.67 | - | -
VALTA: valine transaminase | 2-Oxoglutarate + L-Valine <=> L-Glutamate + 3-Methyl-2-oxobutanoate | cytosol | 2.6.1.42, 2.6.1.6 | - | -
IPPS: 2-isopropylmalate synthase | H2O + Acetyl-CoA + 3-Methyl-2-oxobutanoate => H+ + Coenzyme A + 3-Carboxy-3-hydroxy-4-methylpentanoate | cytosol | 2.3.3.13 | - | -
IPPMIb: 2-isopropylmalate hydratase | H2O + 2-Isopropylmaleate <=> 3-Carboxy-3-hydroxy-4-methylpentanoate | cytosol | 4.2.1.33 | - | -
LEUTA: leucine transaminase | 2-Oxoglutarate + L-Leucine <=> L-Glutamate + 4-Methyl-2-oxopentanoate | cytosol | 2.6.1.42, 2.6.1.6, 2.6.1.67 | - | -
ILETA: isoleucine transaminase | 2-Oxoglutarate + L-Isoleucine <=> L-Glutamate + (S)-3-Methyl-2-oxopentanoate | cytosol | 2.6.1.42 | - | -
DHAD2: Dihydroxy-acid dehydratase (2,3-dihydroxy-3-methylpentanoate) | (R)-2,3-Dihydroxy-3-methylpentanoate => H2O + (S)-3-Methyl-2-oxopentanoate | cytosol | 4.2.1.9 | - | -
ACLS: acetolactate synthase | H+ + 2 Pyruvate => CO2 + (S)-2-Acetolactate | cytosol | 2.2.1.6 | - | -
THRD_L: L-threonine deaminase | L-Threonine => Ammonium + 2-Oxobutanoate | cytosol | 4.3.1.19 | - | -
ACHBS: 2-aceto-2-hydroxybutanoate synthase | H+ + Pyruvate + 2-Oxobutanoate => CO2 + (S)-2-Aceto-2-hydroxybutanoate | cytosol | 2.2.1.6 | - | -
IPPMIa: 3-isopropylmalate dehydratase | 3-Carboxy-2-hydroxy-4-methylpentanoate <=> H2O + 2-Isopropylmaleate | cytosol | 4.2.1.33 | - | -
DHAD1: dihydroxy-acid dehydratase (2,3-dihydroxy-3-methylbutanoate) | (R)-2,3-Dihydroxy-3-methylbutanoate => H2O + 3-Methyl-2-oxobutanoate | cytosol | 4.2.1.9 | - | -